A KEGG organism pathway
Organism: Mycoplasma capricolum subsp. capripneumoniae 9231-Abomsa (Prokaryotes > Bacteria > Mycoplasmatota > Mycoplasma)
Genes are placed on KEGG's reference pathway by orthology. The organism may not use every step.

[Genes]
  uvrD (MCCP01_0813): putative DNA helicase II homolog [K03657; EC 5.6.2.4]
  xseA (MCCP01_0076): Exodeoxyribonuclease 7 large subunit [K03601; EC 3.1.11.6]
  MCCP01_0075: conserved protein of unknown function [K03602; EC 3.1.11.6]
  ssb (MCCP01_0028): Single-stranded DNA-binding protein [K03111]
  ssb (MCCP01_0329): Single-stranded DNA-binding protein [K03111]
  dnaE (MCCP01_0733): DNA-directed DNA polymerase III (Polc) [K02337; EC 2.7.7.7]
  polC (MCCP01_0410): DNA polymerase III (alpha subunit) [K03763; EC 2.7.7.7]
  dnaN (MCCP01_0002): DNA polymerase III subunit beta [K02338; EC 2.7.7.7]
  dnaX (MCCP01_0008): DNA polymerase III gamma-tau subunits [K02343; EC 2.7.7.7]
  holA (MCCP01_0873): DNA polymerase III, delta subunit [K02340; EC 2.7.7.7]
  MCCP01_0011: DNA polymerase III, delta prime subunit [K02341; EC 2.7.7.7]
  ligA (MCCP01_0808): DNA ligase [K01972; EC 6.5.1.2]
  llaDCHIA (MCCP01_0429): modification methylase DpnIIA domain protein [K06223; EC 2.1.1.72]

The pathway described above: Mismatch repair - Mycoplasma capricolum subsp. capripneumoniae 9231-Abomsa
KEGG pathway mcac03430
Class: Genetic Information Processing > Replication and repair
